One subsystem of AGORA2 Escherichia coli TW15901, a genome-scale metabolic model of Escherichia coli TW15901, version 2.01: 24 reactions and 35 genes.

1. acetaldehyde dehydrogenase (acetylating), EC 1.2.1.10
   Acetaldehyde + CoA + NAD+ <-> Acetyl-CoA + H+ + NADH  (cytosol)
   Genes: BD75_RS15335 or BD75_RS09720

2. Acetyl-CoA:carbon-dioxide ligase (ADP-forming), EC 6.4.1.2
   Acetyl-CoA + Carboxybiotin-carboxyl-carrier protein -> Holocarboxylase (biotin covalent bound to Lys residue of apoC) + Malonyl-CoA  (cytosol)
   Genes: BD75_RS21150 and BD75_RS10275

3. Pyruvate-flavodoxin oxidoreductase (EC 1.2.7.-), EC 1.2.7.1
   Acetyl-CoA + CO2 + Reduced ferredoxin <-> CoA + Oxidized ferredoxin + H+ + Pyruvate  (cytosol)
   Genes: BD75_RS14805

4. D-Lactate Dehydrogenase, EC 1.1.1.28
   D-lactate + NAD+ <-> H+ + NADH + Pyruvate  (cytosol)
   Genes: BD75_RS17940 or BD75_RS14790

5. pyruvate formate lyase, EC 2.3.1.54
   CoA + Pyruvate -> Acetyl-CoA + Formate  (cytosol)
   Genes: (BD75_RS18215 or BD75_RS02265 or BD75_RS06635) or (BD75_RS02260 or BD75_RS17695 or BD75_RS18210)

6. phosphotransacetylase, EC 2.3.1.8
   Acetyl-CoA + phosphate <-> Acetyl phosphate + CoA  (cytosol)
   Genes: BD75_RS10370

7. acetate kinase, EC 2.7.2.1
   Acetate + ATP <-> Acetyl phosphate + ADP  (cytosol)
   Genes: BD75_RS06630 or BD75_RS10375

8. acylphosphatase (2), EC 3.6.1.7
   Acetyl phosphate + H2O -> Acetate + H+ + phosphate  (cytosol)
   Genes: BD75_RS17350

9. Formate-hydrogen lyase, EC 1.2.1.2, 1.12.1.2
   Formate + H+ -> CO2 + Hydrogen  (cytosol)

10. pyruvate oxidase, EC 1.2.2.2
   H2O + Pyruvate + Ubiquinone-8 -> Acetate + CO2 + Ubiquinol-8  (cytosol)
   Genes: BD75_RS17985

11. 2-Oxogluterate synthase, EC 1.2.4.2, 1.8.1.4, 2.3.1.61
   CO2 + NADH + Succinyl-CoA -> 2-Oxoglutarate + CoA + NAD+  (cytosol)
   Genes: BD75_RS18845 or BD75_RS18840

12. alcohol dehydrogenase (glycerol), EC 1.1.1.1
   D-Glyceraldehyde + H+ + NADH <-> Glycerol + NAD+  (cytosol)
   Genes: BD75_RS20680 or BD75_RS15335 or BD75_RS14340 or BD75_RS04345 or BD75_RS00700

13. Lactaldehyde Dehydrogenase, EC 1.2.1.22
   H2O + (S)-lactaldehyde + NAD+ -> 2 H+ + L-lactate + NADH  (cytosol)
   Genes: BD75_RS04350 or BD75_RS14630

14. L-Lactate dehydrogenase, irreversible
   2 Ferricytochrome c + L-lactate -> 2 Ferrocytochrome C + 2 H+ + Pyruvate  (cytosol)
   Genes: BD75_RS04270

15. L-Lactate dehydrogenase (ubiquinone), EC 1.1.2.3
   L-lactate + Ubiquinone-8 -> Pyruvate + Ubiquinol-8  (cytosol)
   Genes: BD75_RS04270

16. L-Lactate dehydrogenase (menaquinone), EC 1.1.2.3
   L-lactate + Menaquinone 8 -> Menaquinol 8 + Pyruvate  (cytosol)
   Genes: BD75_RS04270

17. Malic Enzyme (NADP), EC 1.1.1.40
   L-malate + NADP+ -> CO2 + NADPH + Pyruvate  (cytosol)
   Genes: BD75_RS09680

18. phosphoenolpyruvate carboxylase, reversible, EC 4.1.1.31
   H+ + Oxaloacetate + phosphate <-> CO2 + H2O + Phosphoenolpyruvate  (cytosol)
   Genes: BD75_RS02240

19. Dihydroxyacetone phosphotransferase, EC 2.7.1.121
   glycerone + Phosphoenolpyruvate -> Dihydroxyacetone phosphate + Pyruvate  (cytosol)
   Genes: BD75_RS0123445 or BD75_RS0123445 or BD75_RS0123445 or BD75_RS15665 or BD75_RS0123445 or BD75_RS15660

20. Methylglyoxal Synthase, EC 4.2.3.3
   Dihydroxyacetone phosphate -> methylglyoxal + phosphate  (cytosol)
   Genes: BD75_RS17380

21. Lactoylglutathione Lyase, EC 4.4.1.5
   Reduced glutathione + methylglyoxal -> (R)-S-lactoylglutathionate(1-)  (cytosol)
   Genes: BD75_RS13510

22. Hydroxyacylglutathione Hydrolase, EC 3.1.2.6
   H2O + (R)-S-lactoylglutathionate(1-) -> Reduced glutathione + H+ + D-lactate  (cytosol)
   Genes: BD75_RS18990

23. D-Lactate dehydrogenase irreversible, EC 1.1.2.4, 1.1.2.5
   2 Ferricytochrome c + D-lactate -> 2 Ferrocytochrome C + 2 H+ + Pyruvate  (cytosol)
   Genes: BD75_RS14790 or BD75_RS17940

24. D-lactate dehydrogenase, EC 1.1.2.4
   D-lactate + Ubiquinone-8 -> Pyruvate + Ubiquinol-8  (cytosol)
   Genes: BD75_RS14790 or BD75_RS17940

Subsystem: Pyruvate metabolism